Path2Models BMID000000140987: Pantothenate and CoA biosynthesis
Organism: Staphylococcus aureus subsp. aureus VC40
19 reactions and 16 genes.
The model assigns no subsystems; reactions are grouped by the KEGG pathway of their KEGG reaction, so a group may be only a fragment of its pathway. Arrows are two-way because the pipeline did not curate directions.

reaction | equation | compartment | EC | gene rule | PMID
MNXR392_i: pyruvate:pyruvate acetaldehydetransferase (decarboxylating) | H(+) + 2 pyruvate ⇌ CO(2) + 2-acetyllactate | intracellular | 2.2.1.6, 4.1.3.18 | SAVC_09150 or SAVC_09155 or SAVC_09925 | -
MNXR3145_i: 2,3-Dihydroxy-3-methylbutanoate:NADP+ oxidoreductase (isomerizing) | H(+) + 2-acetyllactate + NADPH ⇌ NADP(+) + 2,3-dihydroxy-3-methylbutanoate | intracellular | 1.1.1.86 | SAVC_09160 | -
MNXR1535_i: 2,3-Dihydroxy-3-methylbutanoate hydro-lyase | 2,3-dihydroxy-3-methylbutanoate ⇌ H2O + 3-methyl-2-oxobutanoate | intracellular | 4.2.1.9 | SAVC_09145 | -
MNXR32586_i: L-Valine:2-oxoglutarate aminotransferase | 3-methyl-2-oxobutanoate + L-glutamate ⇌ L-valine zwitterion + 2-oxoglutarate | intracellular | 2.6.1.42, 2.6.1.6 | SAVC_02360 | -
MNXR3626_i: 5,10-Methylenetetrahydrofolate:3-methyl-2-oxobutanoate hydroxymethyltransferase | (6R)-5,10-methylenetetrahydrofolate + H2O + 3-methyl-2-oxobutanoate ⇌ (6S)-5,6,7,8-tetrahydrofolate + 2-dehydropantoate | intracellular | 2.1.2.11 | SAVC_11865 | -
MNXR1788_i: (R)-Pantoate:NADP+ 2-oxidoreductase | H(+) + NADPH + 2-dehydropantoate ⇌ NADP(+) + (R)-pantoate | intracellular | 1.1.1.169 | SAVC_11090 or SAVC_11870 | -
MNXR4088_i: (R)-Pantoate:beta-alanine ligase (AMP-forming) | H(+) + diphosphate(3-) + AMP + (R)-pantothenate ⇌ beta-alanine zwitterion + ATP + (R)-pantoate | intracellular | 6.3.2.1 | SAVC_11860 | -
MNXR855_i: L-aspartate 1-carboxy-lyase (beta-alanine-forming) | H(+) + L-aspartate(1-) ⇌ CO(2) + beta-alanine zwitterion | intracellular | 4.1.1.11, 4.1.1.15 | SAVC_11855 | -
MNXR6078_i: Pantothenate amidohydrolase | H2O + (R)-pantothenate ⇌ beta-alanine zwitterion + (R)-pantoate | intracellular | 3.5.1.22 | SAVC_11860 | -
MNXR4382_i: N-[(R)-4'-Phosphopantothenoyl]-L-cysteine carboxy-lyase | H(+) + N-[(R)-4-phosphonatopantothenoyl]-L-cysteinate ⇌ CO(2) + D-pantetheine 4'-phosphate | intracellular | 4.1.1.36 | SAVC_05220 | -
MNXR5843_i: ATP:pantothenate 4'-phosphotransferase | H(+) + D-pantetheine 4'-phosphate + ADP ⇌ pantetheine + ATP | intracellular | 2.7.1.33, 2.7.1.34 | SAVC_09525 | -
MNXR4514_i: ATP:pantetheine-4'-phosphate adenylyltransferase | H(+) + ATP + D-pantetheine 4'-phosphate ⇌ diphosphate(3-) + 3'-dephospho-CoA(2-) | intracellular | 2.7.7.3 | SAVC_04785 | -
MNXR1772_i: ATP:dephospho-CoA 3'-phosphotransferase | H(+) + CoA + ADP ⇌ ATP + 3'-dephospho-CoA(2-) | intracellular | 2.7.1.24 | SAVC_07645 | -
MNXR1773_i: Dephospho-CoA nucleotidohydrolase | H2O + 3'-dephospho-CoA(2-) ⇌ 2 H(+) + AMP + D-pantetheine 4'-phosphate | intracellular | 3.6.1.9 | SAVC_04785 | -
MNXR4401_i: (R)-4'-Phosphopantothenate:L-cysteine ligase | H(+) + diphosphate(3-) + AMP + N-[(R)-4-phosphonatopantothenoyl]-L-cysteinate ⇌ ATP + (R)-4'-phosphopantothenate + L-cysteine zwitterion | intracellular | 6.3.2.5 | SAVC_05220 | -
MNXR4400_i: (R)-4'-Phosphopantothenate:L-cysteine ligase | (R)-4'-phosphopantothenate + L-cysteine zwitterion + CTP(3-) ⇌ H(+) + diphosphate(3-) + CMP + N-[(R)-4-phosphonatopantothenoyl]-L-cysteinate | intracellular | 6.3.2.5 | SAVC_05220 | -
MNXR15661_i: ATP:pantothenate 4'-phosphotransferase | H(+) + N-[(R)-4-phosphonatopantothenoyl]-L-cysteinate + ADP ⇌ ATP + N-[(R)-pantothenoyl]-L-cysteinate | intracellular | 2.7.1.33 | SAVC_09525 | -
MNXR4362_i: ATP:pantothenate 4'-phosphotransferase | H(+) + (R)-4'-phosphopantothenate + ADP ⇌ ATP + (R)-pantothenate | intracellular | 2.7.1.33 | SAVC_09525 | -
MNXR35618_i: CoA:apo-[acyl-carrier-protein] pantetheinephosphotransferase | CoA + apo-[acyl-carrier protein] ⇌ adenosine 3',5'-bisphosphate + holo-[acyl-carrier protein] | intracellular | 2.7.8.-, 2.7.8.7 | SAVC_09240 | -

Genes: SAVC_02360, SAVC_09145, SAVC_09150, SAVC_09155, SAVC_09925, SAVC_11860, SAVC_11855, SAVC_07645, SAVC_09240, SAVC_09525, SAVC_05220, SAVC_11090, SAVC_11870, SAVC_11865, SAVC_09160, SAVC_04785